# De Novo Triacylglycerol Biosynthesis TG(i-24:0/18:0/13:0) (SMP0042655, PW043559)

Organism: Homo sapiens
Category: Metabolic

## Description
A triglyceride (TG, triacylglycerol, TAG, or triacylglyceride) is an ester derived from glycerol and three fatty acids. Triglycerides are the main constituents of body fat in humans and other animals, as well as vegetable fat. They are also present in the blood to enable the bidirectional transference of adipose fat and blood glucose from the liver, and are a major component of human skin oils. (Wikipedia) De novo biosynthesis of triglycerides is also known as the phosphatidic acid pathway, and it is mainly associated with the liver and adipose tissue. All membrane-localized enzymes are coloured dark green in the image. First, dihydroxyacetone phosphate (or glycerone phosphate) from glycolysis is used by the cytosolic enzyme glycerol-3-phosphate dehydrogenase [NAD(+)] to synthesize sn-glycerol 3-phosphate. Second, the mitochondrial outer membrane enzyme glycerol-3-phosphate acyltransferase esterifies an acyl-group to the sn-1 position of sn-glycerol 3-phosphate to form 1-acyl-sn-glycerol 3-phosphate (lysophosphatidic acid or LPA). The next three steps are localized to the endoplasmic reticulum membrane. The enzyme 1-acyl-sn-glycerol-3-phosphate acyltransferase converts LPA into phosphatidic acid (1,2-diacyl-sn-glycerol 3-phosphate) by esterifying an acyl-group to the sn-2 position of the glycerol backbone. Next, magnesium-dependent phosphatidate phosphatase catalyzes the conversion of phosphatidic acid into diacylglycerol. Last, the enzyme diacylglycerol O-acyltransferase synthesizes triacylglycerol from diacylglycerol and a fatty acyl-CoA.

## Proteins
Glycerol-3-phosphate acyltransferase 1, mitochondrial (GPAM, Q9HCL2); Glycerol-3-phosphate dehydrogenase [NAD(+)], cytoplasmic (GPD1, P21695); 1-acyl-sn-glycerol-3-phosphate acyltransferase alpha (AGPAT1, Q99943); Diacylglycerol O-acyltransferase 1 (DGAT1, O75907); Phosphatidate phosphatase LPIN1 (LPIN1, Q14693)

## Metabolites
Coenzyme A; DG(i-24:0/18:0/0:0); Dihydroxyacetone phosphate; Glycerol 3-phosphate; Hydrogen Ion; Isotetracosanoyl-CoA; LPA(i-24:0/0:0); NAD; NADH; PA(i-24:0/18:0); Phosphate; Stearoyl-CoA; TG(i-24:0/18:0/13:0); Tridecanoyl-CoA; Water

## Reactions
1. NADH + Dihydroxyacetone phosphate + Hydrogen Ion => NAD + Glycerol 3-phosphate; catalyst: Glycerol-3-phosphate dehydrogenase [NAD(+)], cytoplasmic (GPD1)
2. Isotetracosanoyl-CoA + Glycerol 3-phosphate => Coenzyme A + LPA(i-24:0/0:0); catalyst: Glycerol-3-phosphate acyltransferase 1, mitochondrial (GPAM)
3. Stearoyl-CoA + LPA(i-24:0/0:0) => Coenzyme A + PA(i-24:0/18:0); catalyst: 1-acyl-sn-glycerol-3-phosphate acyltransferase alpha (AGPAT1)
4. Water + PA(i-24:0/18:0) => DG(i-24:0/18:0/0:0) + Phosphate; catalyst: Phosphatidate phosphatase LPIN1 (LPIN1)
5. DG(i-24:0/18:0/0:0) + Tridecanoyl-CoA => Coenzyme A + TG(i-24:0/18:0/13:0); catalyst: Diacylglycerol O-acyltransferase 1 (DGAT1)

## Linked pathways
Glycolysis via Dihydroxyacetone phosphate

## References
PMID 18238778, PMID 21873652, PMID 16214399, PMID 8944226, PMID 24549054, PMID 7772607, PMID 14702039, PMID 17974005